Cardiolipin Biosynthesis CL(18:1(9Z)/18:1(9Z)/22:5(7Z,10Z,13Z,16Z,19Z)/20:4(5Z,8Z,11Z,14Z)) (SMP0029083, PW029960)

Organism: Homo sapiens
Category: Metabolite Pathway / Metabolic

Summary
Cardiolipin (CL) is an important component of the inner mitochondrial membrane where it constitutes about 20% of the total lipid composition. It is essential for the optimal function of numerous enzymes that are involved in mitochondrial energy metabolism. (Wikipedia) Cardiolipin biosynthesis occurs mainly in the mitochondria, but there also exists an alternative synthesis route for CDP-diacylglycerol that takes place in the endoplasmic reticulum. This second route may supplement this pathway. All membrane-localized enzymes are coloured dark green in the image. First, dihydroxyacetone phosphate (or glycerone phosphate) from glycolysis is used by the cytosolic enzyme glycerol-3-phosphate dehydrogenase [NAD(+)] to synthesize sn-glycerol 3-phosphate. Second, the mitochondrial outer membrane enzyme glycerol-3-phosphate acyltransferase esterifies an acyl-group to the sn-1 position of sn-glycerol 3-phosphate to form 1-acyl-sn-glycerol 3-phosphate (lysophosphatidic acid or LPA). Third, the enzyme 1-acyl-sn-glycerol-3-phosphate acyltransferase converts LPA into phosphatidic acid (PA or 1,2-diacyl-sn-glycerol 3-phosphate) by esterifying an acyl-group to the sn-2 position of the glycerol backbone. PA is then transferred to the inner mitochondrial membrane to continue cardiolipin synthesis. Fourth, magnesium-dependent phosphatidate cytidylyltransferase catalyzes the conversion of PA into CDP-diacylglycerol. Fifth, CDP-diacylglycerol--glycerol-3-phosphate 3-phosphatidyltransferase synthesizes phosphatidylglycerophosphate (PGP). Sixth, phosphatidylglycerophosphatase and protein-tyrosine phosphatase dephosphorylates PGP to form phosphatidylglycerol (PG). Last, cardiolipin synthase catalyzes the synthesis of cardiolipin by transferring a phosphatidyl group from a second CDP-diacylglycerol to PG. It requires a divalent metal cation cofactor.

Steps
1. NADH + Dihydroxyacetone phosphate + Hydrogen Ion => NAD + Glycerol 3-phosphate; catalysed by Glycerol-3-phosphate dehydrogenase [NAD(+)], cytoplasmic (GPD1)
2. Oleoyl-CoA + Glycerol 3-phosphate => Coenzyme A + LPA(18:1(9Z)/0:0); catalysed by Glycerol-3-phosphate acyltransferase 1, mitochondrial (GPAM)
3. LPA(18:1(9Z)/0:0) + Oleoyl-CoA => Coenzyme A + PA(18:1(9Z)/18:1(9Z)); catalysed by 1-acyl-sn-glycerol-3-phosphate acyltransferase epsilon (AGPAT5)
4. Cytidine triphosphate + PA(18:1(9Z)/18:1(9Z)) => CDP-DG(18:1(9Z)/18:1(9Z)) + Pyrophosphate; catalysed by Phosphatidate cytidylyltransferase 2 (CDS2); EC 2.7.7.41
5. CDP-DG(18:1(9Z)/18:1(9Z)) + Glycerol 3-phosphate => Cytidine monophosphate + PGP(18:1(9Z)/18:1(9Z)); catalysed by CDP-diacylglycerol--glycerol-3-phosphate 3-phosphatidyltransferase, mitochondrial (PGS1); EC 2.7.8.5
6. Water + PGP(18:1(9Z)/18:1(9Z)) => PG(18:1(9Z)/18:1(9Z)) + Phosphate; catalysed by Phosphatidylglycerophosphatase and protein-tyrosine phosphatase 1 (PTPMT1)
7. PG(18:1(9Z)/18:1(9Z)) + CDP-DG(22:5(7Z,10Z,13Z,16Z,19Z)/20:4(5Z,8Z,11Z,14Z)) => Cytidine monophosphate + CL(18:1(9Z)/18:1(9Z)/22:5(7Z,10Z,13Z,16Z,19Z)/20:4(5Z,8Z,11Z,14Z)); catalysed by Cardiolipin synthase (CRLS1)

Linked pathways
Glycolysis via Dihydroxyacetone phosphate

Proteins
Phosphatidate cytidylyltransferase 2 (CDS2, O95674); Cardiolipin synthase (CRLS1, Q9UJA2); CDP-diacylglycerol--glycerol-3-phosphate 3-phosphatidyltransferase, mitochondrial (PGS1, Q32NB8); Glycerol-3-phosphate acyltransferase 1, mitochondrial (GPAM, Q9HCL2); Glycerol-3-phosphate dehydrogenase [NAD(+)], cytoplasmic (GPD1, P21695); Phosphatidylglycerophosphatase and protein-tyrosine phosphatase 1 (PTPMT1, Q8WUK0); 1-acyl-sn-glycerol-3-phosphate acyltransferase epsilon (AGPAT5, Q9NUQ2)

Metabolites
CDP-DG(18:1(9Z)/18:1(9Z)); CDP-DG(22:5(7Z,10Z,13Z,16Z,19Z)/20:4(5Z,8Z,11Z,14Z)); CL(18:1(9Z)/18:1(9Z)/22:5(7Z,10Z,13Z,16Z,19Z)/20:4(5Z,8Z,11Z,14Z)); Coenzyme A; Cytidine monophosphate; Cytidine triphosphate; Dihydroxyacetone phosphate; Glycerol 3-phosphate; Hydrogen Ion; LPA(18:1(9Z)/0:0); NAD; NADH; Oleoyl-CoA; PA(18:1(9Z)/18:1(9Z)); PG(18:1(9Z)/18:1(9Z)); PGP(18:1(9Z)/18:1(9Z)); Phosphate; Pyrophosphate; Water

References
PMID 16678169, PMID 21173190, PMID 22409430, PMID 18238778, PMID 16460752, PMID 24549054, PMID 7772607, PMID 14702039, PMID 17974005